tetrapyrrole biosynthesis I (from glutamate) in an organism or community that the file does not name
Subsystem of filtered-Reactions.tbl (DriesClose/Validation-PaRMMoSaHN), a genome-scale metabolic model of an organism or community that the file does not name. It holds 4 reactions and 4 genes.

reaction | equation | compartment | EC | gene rule | PMID
5-aminolevulinate hydro-lyase (adding 5-aminolevulinate and cyclizing; porphobilinogen-forming) | 2 5-Aminolevulinate → 2 H2O + H+ + Porphobilinogen | cytosol | 4.2.1.24 | EGBHEG_20135 | -
porphobilinogen:(4-[2-carboxyethyl]-3-[carboxymethyl]pyrrol-2-yl)methyltransferase (hydrolysing) | H2O + 4 Porphobilinogen → 4 NH3 + Hydroxymethylbilane | cytosol | 2.5.1.61, 4.3.1.8 | EGBHEG_20120 | -
Hydroxymethylbilane hydro-lyase(cyclizing) | Hydroxymethylbilane ⇌ H2O + UroporphyrinogenIII | cytosol | 4.2.1.75 | EGBHEG_20125 | -
L-Glutamate:tRNA(Glu) ligase (AMP-forming) | ATP + L-Glutamate + tRNA-Glu → PPi + H+ + AMP + L-Glutamyl-tRNA-Glu | cytosol | 6.1.1.17 | EGBHEG_20645 | -

Genes: EGBHEG_20135, EGBHEG_20120, EGBHEG_20125, EGBHEG_20645